iTZ479_v2 (SBGlab/SBG_GEMs): Glycine and Serine Metabolism
Organism: Thermotoga maritima MSB8
5 reactions and 5 genes.

1. glycine hydroxymethyltransferase, reversible, EC 2.1.2.1
   L-Serine + 5,6,7,8-Tetrahydrofolate ⇌ Glycine + H2O + 5,10-Methylenetetrahydrofolate  (cytoplasm)
   Genes: TM_0720

2. Threonine Aldolase
   L-Threonine ⇌ Acetaldehyde + Glycine  (cytoplasm)
   Genes: TM_1744

3. phosphoglycerate dehydrogenase, EC 1.1.1.95
   3-Phospho-D-glycerate + NAD+ → 3-Phosphohydroxypyruvate + H+ + NADH  (cytoplasm)
   Genes: TM_0327

4. L-serine deaminase (rev)
   L-Serine ⇌ Ammonium + Pyruvate  (cytoplasm)
   Genes: TM_0356

5. serine-pyruvate aminotransferase, EC 2.6.1.51
   Pyruvate + L-Serine ⇌ L-Alanine + Hydroxypyruvate  (cytoplasm)
   Genes: TM_1400

Genes: TM_0720, TM_0327, TM_0356, TM_1400, TM_1744